AGORA2 Escherichia coli KTE23: Vitamin B6 metabolism
Organism: Escherichia coli KTE23
14 reactions and 24 genes.

1. Erythrose 4-phosphate dehydrogenase, EC 1.2.1.72
   D-Erythrose 4-phosphate + Water + Nicotinamide adenine dinucleotide <-> 4-Phospho-D-erythronate + 2 proton + Nicotinamide adenine dinucleotide - reduced  (cytosol)
   Genes: 1169342.3.1908.peg

2. Erythronate 4-phosphate (4per) dehydrogenase, EC 1.1.1.290
   4-Phospho-D-erythronate + Nicotinamide adenine dinucleotide <-> proton + Nicotinamide adenine dinucleotide - reduced + 2-Oxo-3-hydroxy-4-phosphobutanoate  (cytosol)
   Genes: 1169342.3.1513_4.peg or 1169342.3.2828_3.peg or 1169342.3.3333_4.peg or 1169342.3.3416_4.peg or 1169342.3.4375_4.peg

3. O-Phospho-4-hydroxy-L-threonine:2-oxoglutarate aminotransferase, EC 2.6.1.52
   L-glutamate + 2-Oxo-3-hydroxy-4-phosphobutanoate <-> 2-Oxoglutarate + O-Phospho-4-hydroxy-L-threonine  (cytosol)
   Genes: 1169342.3.1405.peg

4. 4-Hydroxy-L-threonine synthase, EC 4.2.3.1
   Water + O-Phospho-4-hydroxy-L-threonine -> 4-Hydroxy-L-threonine + hydrogenphosphate  (cytosol)
   Genes: WP_000781063.1 or WEE_RS20525

5. NAD-dependent threonine 4-phosphate dehydrogenase, EC 1.1.1.262
   Nicotinamide adenine dinucleotide + O-Phospho-4-hydroxy-L-threonine <-> 2-Amino-3-oxo-4-phosphonooxybutyrate + proton + Nicotinamide adenine dinucleotide - reduced  (cytosol)
   Genes: 1169342.3.1146_7.peg or 1169342.3.502_6.peg

6. 4-hydroxythreonine-4-phosphate dehydrogenase, EC 1.1.1.262
   2-Amino-3-oxo-4-phosphonooxybutyrate + proton -> 3-Amino-2-oxopropyl phosphate + Carbon dioxide  (cytosol)
   Genes: WEE_RS17200 or WEE_RS20275 or WP_001059579.1

7. pyridoxine 5-phosphate synthase, EC 2.6.99.2
   3-Amino-2-oxopropyl phosphate + 1-deoxy-D-xylulose 5-phosphate -> 2 Water + proton + Pyridoxine 5-phosphate + hydrogenphosphate  (cytosol)
   Genes: 1169342.3.3078.peg

8. Pyridoxine 5-Phosphate Oxidase, EC 1.4.3.5
   O2 + Pyridoxine 5-phosphate -> Hydrogen peroxide + Pyridoxal 5-phosphate  (cytosol)
   Genes: 1169342.3.2089.peg

9. pyridoxine 5-phosphate oxidase (anaerboic, EC 1.4.3.5
   Nicotinamide adenine dinucleotide + Pyridoxine 5-phosphate -> proton + Nicotinamide adenine dinucleotide - reduced + Pyridoxal 5-phosphate  (cytosol)

10. 4-(phosphonooxy)threonine:NAD oxidoreductase
   Nicotinamide adenine dinucleotide + O-Phospho-4-hydroxy-L-threonine <-> 3-Amino-2-oxopropyl phosphate + Carbon dioxide + Nicotinamide adenine dinucleotide - reduced  (cytosol)
   Genes: WP_001059579.1 or WEE_RS20275 or WEE_RS17200

11. Pyridoxamine Kinase, EC 2.7.1.35
   ATP + Pyridoxamine -> ADP + proton + Pyridoxamine 5-phosphate  (cytosol)
   Genes: (WP_001296097.1 or WEE_RS08815 or WEE_RS12800) or (WEE_RS20530 or WP_000241659.1)

12. Pyridoxamine 5-Phosphate Oxidase, EC 1.4.3.5
   Water + O2 + Pyridoxamine 5-phosphate -> Hydrogen peroxide + Ammonium + Pyridoxal 5-phosphate  (cytosol)
   Genes: WEE_RS12790

13. Pyridoxal Kinase, EC 2.7.1.35
   ATP + Pyridoxal -> ADP + proton + Pyridoxal 5-phosphate  (cytosol)
   Genes: 1169342.3.2087_11.peg or 1169342.3.2909_11.peg

14. Pyridoxine Kinase, EC 2.7.1.35
   ATP + Pyridoxine -> ADP + proton + Pyridoxine 5-phosphate  (cytosol)
   Genes: (WP_001296097.1 or WEE_RS12800 or WEE_RS08815) or (WEE_RS20530 or WP_000241659.1)